A KEGG organism pathway
Organism: Spiroplasma kunkelii (Prokaryotes > Bacteria > Mycoplasmatota > Spiroplasma)
The steps and any description are KEGG's general ones. This genome's genes are matched to them by orthology.
Only part of this genome's gene assignments is listed here.

## Reaction sequence 1
1. Glycerone phosphate <=> D-Glyceraldehyde 3-phosphate. D-Glyceraldehyde 3-phosphate <=> Glycerone phosphate (R01015, EC 5.3.1.1). Catalysed by triosephosphate isomerase (TIM): tpiA (SKUN_00137).
2. D-Glyceraldehyde 3-phosphate <=> 3-Phospho-D-glyceroyl phosphate. D-Glyceraldehyde 3-phosphate + Orthophosphate + NAD+ <=> 3-Phospho-D-glyceroyl phosphate + NADH + H+ (R01061, EC 1.2.1.12). Catalysed by glyceraldehyde 3-phosphate dehydrogenase (phosphorylating): gapA (SKUN_00157).
3. 3-Phospho-D-glyceroyl phosphate <=> 3-Phospho-D-glycerate. ATP + 3-Phospho-D-glycerate <=> ADP + 3-Phospho-D-glyceroyl phosphate (R01512, EC 2.7.2.3). Catalysed by phosphoglycerate kinase: SKUN_00132.
4. 3-Phospho-D-glycerate <=> 2-Phospho-D-glycerate. 2-Phospho-D-glycerate <=> 3-Phospho-D-glycerate (R01518, EC 5.4.2.12). Catalysed by 2,3-bisphosphoglycerate-independent phosphoglycerate mutase: SKUN_00556.
5. 2-Phospho-D-glycerate <=> Phosphoenolpyruvate. 2-Phospho-D-glycerate <=> Phosphoenolpyruvate + H2O (R00658, EC 4.2.1.11). Catalysed by enolase 1/2/3: eno (SKUN_00429).
6. Phosphoenolpyruvate => Pyruvate. ATP + Pyruvate <=> ADP + Phosphoenolpyruvate (R00200, EC 2.7.1.40). Catalysed by pyruvate kinase: SKUN_00684.

## Reaction sequence 2 (genes listed for only part of it)
1. alpha-D-Glucose => alpha-D-Glucose 6-phosphate. Reaction R01786 or R02189 or R09085.
2. alpha-D-Glucose 6-phosphate <=> D-Fructose 6-phosphate (R13199, EC 5.3.1.9). Catalysed by glucose-6-phosphate isomerase: gpi (SKUN_00222).
3. D-Fructose 6-phosphate => D-Fructose 1,6-bisphosphate. ATP + D-Fructose 6-phosphate <=> ADP + D-Fructose 1,6-bisphosphate (R00756, EC 2.7.1.11). Catalysed by 6-phosphofructokinase 1: SKUN_00683.
4. D-Fructose 1,6-bisphosphate <=> Glycerone phosphate + D-Glyceraldehyde 3-phosphate (R01068, EC 4.1.2.13). Catalysed by fructose-bisphosphate aldolase, class II: fbaA (SKUN_0072).
5. Glycerone phosphate <=> D-Glyceraldehyde 3-phosphate. Reaction R01015 (tpiA), as in step 1 of reaction sequence 1.
6. D-Glyceraldehyde 3-phosphate <=> 3-Phospho-D-glyceroyl phosphate. Reaction R01061 (gapA), as in step 2 of reaction sequence 1.
7. 3-Phospho-D-glyceroyl phosphate <=> 3-Phospho-D-glycerate. Reaction R01512 (SKUN_00132), as in step 3 of reaction sequence 1.
8. 3-Phospho-D-glycerate <=> 2-Phospho-D-glycerate. Reaction R01518 (SKUN_00556), as in step 4 of reaction sequence 1.
9. 2-Phospho-D-glycerate <=> Phosphoenolpyruvate. Reaction R00658 (eno), as in step 5 of reaction sequence 1.
10. Phosphoenolpyruvate => Pyruvate. Reaction R00200 (SKUN_00684), as in step 6 of reaction sequence 1.

## Reaction sequence 3 (genes listed for only part of it)
1. CO2 + D-Ribulose 1,5-bisphosphate => 3-Phospho-D-glycerate. Reaction R00024.
2. 3-Phospho-D-glycerate <=> 3-Phospho-D-glyceroyl phosphate. Reaction R01512 (SKUN_00132), as in step 3 of reaction sequence 1.
3. 3-Phospho-D-glyceroyl phosphate <=> D-Glyceraldehyde 3-phosphate. Reaction R01061 (gapA), as in step 2 of reaction sequence 1.
4. D-Glyceraldehyde 3-phosphate <=> Glycerone phosphate. Reaction R01015 (tpiA), as in step 1 of reaction sequence 1.
5. D-Glyceraldehyde 3-phosphate + Glycerone phosphate <=> D-Fructose 1,6-bisphosphate. Reaction R01068 (fbaA), as in step 4 of reaction sequence 2.
6. D-Fructose 1,6-bisphosphate => D-Fructose 6-phosphate. Reaction R00762.
7. D-Fructose 6-phosphate + D-Glyceraldehyde 3-phosphate <=> D-Erythrose 4-phosphate + D-Xylulose 5-phosphate (R01067, EC 2.2.1.1). Catalysed by transketolase: tkt (SKUN_001121), tktA (SKUN_00850).
8. D-Erythrose 4-phosphate + Glycerone phosphate => Sedoheptulose 1,7-bisphosphate. Sedoheptulose 1,7-bisphosphate <=> Glycerone phosphate + D-Erythrose 4-phosphate (R01829, EC 4.1.2.13). Catalysed by fructose-bisphosphate aldolase, class II: fbaA.
9. From the product of step 7: D-Erythrose 4-phosphate + D-Fructose 6-phosphate <=> Sedoheptulose 7-phosphate + D-Glyceraldehyde 3-phosphate. Reaction R08575.
10. From the product of step 8: Sedoheptulose 1,7-bisphosphate => Sedoheptulose 7-phosphate. Reaction R01845.
11. Sedoheptulose 7-phosphate + D-Glyceraldehyde 3-phosphate <=> D-Ribose 5-phosphate + D-Xylulose 5-phosphate (R01641, EC 2.2.1.1). Catalysed by transketolase: tkt, tktA.
12. D-Ribose 5-phosphate <=> D-Ribulose 5-phosphate (R01056, EC 5.3.1.6). Catalysed by ribose 5-phosphate isomerase B: SKUN_001546.
13. From the product of step 11: D-Xylulose 5-phosphate <=> D-Ribulose 5-phosphate. D-Ribulose 5-phosphate <=> D-Xylulose 5-phosphate (R01529, EC 5.1.3.1). Catalysed by ribulose-phosphate 3-epimerase: SKUN_00383.
14. D-Ribulose 5-phosphate => D-Ribulose 1,5-bisphosphate. Reaction R01523.

## Further reactions
Glycine => L-Serine. 5,10-Methylenetetrahydrofolate + Glycine + H2O <=> Tetrahydrofolate + L-Serine (R00945, EC 2.1.2.1). Catalysed by glycine hydroxymethyltransferase: glyA (SKUN_00101).
Acetate <=> Acetyl phosphate. ATP + Acetate <=> ADP + Acetyl phosphate (R00315, EC 2.7.2.1). Catalysed by acetate kinase: ackA (SKUN_00409).
Formate + Tetrahydrofolate => 10-Formyltetrahydrofolate. Tetrahydrofolate + Formate + ATP <=> ADP + Orthophosphate + 10-Formyltetrahydrofolate (R00943, EC 6.3.4.3). Catalysed by formate--tetrahydrofolate ligase: fhs (SKUN_00708).
10-Formyltetrahydrofolate => 5,10-Methenyltetrahydrofolate. 5,10-Methenyltetrahydrofolate + H2O <=> 10-Formyltetrahydrofolate + H+ (R01655, EC 3.5.4.9). Catalysed by methylenetetrahydrofolate dehydrogenase (NADP+) / methenyltetrahydrofolate cyclohydrolase: folD (SKUN_00707).
5,10-Methenyltetrahydrofolate => 5,10-Methylenetetrahydrofolate. 5,10-Methylenetetrahydrofolate + NADP+ <=> 5,10-Methenyltetrahydrofolate + NADPH (R01220, EC 1.5.1.5). Catalysed by methylenetetrahydrofolate dehydrogenase (NADP+) / methenyltetrahydrofolate cyclohydrolase: folD.
2-Dehydro-3-deoxy-6-phospho-D-gluconate <=> D-Glyceraldehyde 3-phosphate + Pyruvate (R05605, EC 4.1.2.14). Catalysed by 2-dehydro-3-deoxyphosphogluconate aldolase / (4S)-4-hydroxy-2-oxoglutarate aldolase: eda (SKUN_00849).
D-Ribose 5-phosphate <=> 5-Phospho-alpha-D-ribose 1-diphosphate. ATP + D-Ribose 5-phosphate <=> AMP + 5-Phospho-alpha-D-ribose 1-diphosphate (R01049, EC 2.7.6.1). Catalysed by ribose-phosphate pyrophosphokinase: SKUN_001500.
D-Glyceraldehyde 3-phosphate => 3-Phospho-D-glycerate. D-Glyceraldehyde 3-phosphate + NADP+ + H2O <=> 3-Phospho-D-glycerate + NADPH + H+ (R01058, EC 1.2.1.9). Catalysed by glyceraldehyde-3-phosphate dehydrogenase (NADP+): gapN (SKUN_00595).
alpha-D-Glucose 6-phosphate <=> beta-D-Fructose 6-phosphate (R02740, EC 5.3.1.9). Catalysed by glucose-6-phosphate isomerase: gpi.
Ammonia => Carbamoyl phosphate. ATP + Ammonia + HCO3- <=> ADP + Carbamoyl phosphate + H2O (R00150, EC 2.7.2.2). Catalysed by carbamate kinase: SKUN_00204.

The pathway described above: Carbon metabolism - Spiroplasma kunkelii
KEGG pathway skn01200
Class: Pathway map

## Modules complete in this genome
Glycolysis, core module involving three-carbon compounds (M00002)
PRPP biosynthesis, ribose-5P => PRPP (M00005)
